bin21.fa_assembly.RAST.mdl (vicru93/Community-scale-metabolic-modelling-in-AD): Nitrogen metabolism
Organism: an organism or community that the file does not name
3 reactions and 2 genes.
The model file names no subsystems; reactions are grouped by the subsystem or pathway that their identifiers have in BiGG, VMH, KEGG or MetaCyc, so a group may be only a fragment of its pathway.

- NADH [cytosol] + H+ [cytosol] + 2 NO [extracellular space] -> H2O [cytosol] + NAD [cytosol] + Nitrous oxide [extracellular space]. nitrous-oxide:NAD+ oxidoreductase (EC 1.7.1.14), encoded by bin21.fa_assembly.RAST.CDS.413_mRNA and bin21.fa_assembly.RAST.CDS.413.
- 2 H+ + Carbamate -> CO2 + NH3 in the cytosol. carbamate hydro-lyase (EC 3.5.1.110, 4.2.1.104), no gene assigned.
- H2O + CO2 -> H+ + H2CO3 in the cytosol. carbonate hydro-lyase (carbon-dioxide-forming) (EC 4.2.1.1), no gene assigned.